Biosynthesis of cofactors - Candidatus Brocadia sp. Ega_18-Q3-R5-49_MAXAC.112v2
KEGG pathway broc01240
Organism: Candidatus Brocadia sp. Ega_18-Q3-R5-49_MAXAC.112v2 (Prokaryotes > Bacteria > Planctomycetota > Brocadia)
Derived from the reference map by orthology, which does not show that the pathway is active here.
Class: Pathway map

Pyrimidine ribonucleotide biosynthesis, UMP => UDP/UTP,CDP/CTP (module M00052, complete in this genome)
1) UMP <=> UDP. ATP + UMP <=> ADP + UDP (R00158, EC 2.7.4.22). Catalysed by uridylate kinase: IPI25_01530.
2) UDP <=> UTP. ATP + UDP <=> ADP + UTP (R00156, EC 2.7.4.6). Catalysed by nucleoside-diphosphate kinase: ndk (IPI25_00730).
3) UTP => CTP. ATP + UTP + Ammonia <=> ADP + Orthophosphate + CTP (R00571, EC 6.3.4.2). Catalysed by CTP synthase: IPI25_11690. Alternatively: ATP + UTP + L-Glutamine + H2O <=> ADP + Orthophosphate + CTP + L-Glutamate (R00573, EC 6.3.4.2). Catalysed by CTP synthase: IPI25_11690.
4) CTP <=> CDP. ATP + CDP <=> ADP + CTP (R00570, EC 2.7.4.6). Catalysed by nucleoside-diphosphate kinase: ndk.

Adenine ribonucleotide biosynthesis, IMP => ADP,ATP (module M00049, complete in this genome)
1) IMP => N6-(1,2-Dicarboxyethyl)-AMP. GTP + IMP + L-Aspartate <=> GDP + Orthophosphate + N6-(1,2-Dicarboxyethyl)-AMP (R01135, EC 6.3.4.4). Catalysed by adenylosuccinate synthase: IPI25_03270.
2) N6-(1,2-Dicarboxyethyl)-AMP => AMP. N6-(1,2-Dicarboxyethyl)-AMP <=> Fumarate + AMP (R01083, EC 4.3.2.2). Catalysed by adenylosuccinate lyase: IPI25_00940.
3) AMP => ADP. ATP + AMP <=> 2 ADP (R00127, EC 2.7.4.3). Catalysed by adenylate kinase: IPI25_02615.
4) ADP => ATP. ATP + NDP <=> ADP + Nucleoside triphosphate (R00331, EC 2.7.4.6). Catalysed by nucleoside-diphosphate kinase: ndk.

C1-unit interconversion, prokaryotes (module M00140, complete in this genome)
1) Tetrahydrofolate => 5,10-Methylenetetrahydrofolate. 5,10-Methylenetetrahydrofolate + Glycine + H2O <=> Tetrahydrofolate + L-Serine (R00945, EC 2.1.2.1). Catalysed by glycine hydroxymethyltransferase: IPI25_11590.
2) 5,10-Methylenetetrahydrofolate <=> 5,10-Methenyltetrahydrofolate. 5,10-Methylenetetrahydrofolate + NADP+ <=> 5,10-Methenyltetrahydrofolate + NADPH (R01220, EC 1.5.1.5). Catalysed by methylenetetrahydrofolate dehydrogenase (NADP+) / methenyltetrahydrofolate cyclohydrolase: folD (IPI25_12015).
3) 5,10-Methenyltetrahydrofolate <=> 10-Formyltetrahydrofolate. 5,10-Methenyltetrahydrofolate + H2O <=> 10-Formyltetrahydrofolate + H+ (R01655, EC 3.5.4.9). Catalysed by methylenetetrahydrofolate dehydrogenase (NADP+) / methenyltetrahydrofolate cyclohydrolase: folD.
4) 10-Formyltetrahydrofolate => Tetrahydrofolate. Tetrahydrofolate + Formate + ATP <=> ADP + Orthophosphate + 10-Formyltetrahydrofolate (R00943, EC 6.3.4.3). Catalysed by formate--tetrahydrofolate ligase: IPI25_11120.

Lipoic acid biosynthesis, plants and bacteria, octanoyl-ACP => dihydrolipoyl-E2/H (module M00881, complete in this genome)
1) Octanoyl-[acp] => [Lipoyl-carrier protein E2]-N6-octanoyl-L-lysine. Octanoyl-[acp] + Lipoyl-carrier protein E2 <=> [Lipoyl-carrier protein E2]-N6-octanoyl-L-lysine + Acyl-carrier protein (R12427, EC 2.3.1.181). Catalysed by lipoyl(octanoyl) transferase: IPI25_01135.
2) [Lipoyl-carrier protein E2]-N6-octanoyl-L-lysine => Enzyme N6-(dihydrolipoyl)lysine. [Lipoyl-carrier protein E2]-N6-octanoyl-L-lysine + [Fe-S] cluster scaffold protein carrying a [4Fe-4S]2+ cluster + 2 S-Adenosyl-L-methionine + 2 Reduced [2Fe-2S] ferredoxin + 8 H+ <=> Enzyme N6-(dihydrolipoyl)lysine + [Fe-S] cluster scaffold protein + 2 Hydrogen sulfide + 4 Fe2+ + 2 L-Methionine + 2 5'-Deoxyadenosine + 2 Oxidized [2Fe-2S] ferredoxin (R12423, EC 2.8.1.8). Catalysed by lipoyl synthase: lipA (IPI25_01150).
3) From the substrate of step 1: Octanoyl-[acp] => [Glycine cleavage system H]-N6-octanoyl-L-lysine. Octanoyl-[acp] + Glycine cleavage system H <=> [Glycine cleavage system H]-N6-octanoyl-L-lysine + Acyl-carrier protein (R12428, EC 2.3.1.181). Catalysed by lipoyl(octanoyl) transferase: IPI25_01135.
4) [Glycine cleavage system H]-N6-octanoyl-L-lysine => Dihydrolipoylprotein. [Glycine cleavage system H]-N6-octanoyl-L-lysine + [Fe-S] cluster scaffold protein carrying a [4Fe-4S]2+ cluster + 2 S-Adenosyl-L-methionine + 2 Reduced [2Fe-2S] ferredoxin + 8 H+ <=> Dihydrolipoylprotein + [Fe-S] cluster scaffold protein + 2 Hydrogen sulfide + 4 Fe2+ + 2 L-Methionine + 2 5'-Deoxyadenosine + 2 Oxidized [2Fe-2S] ferredoxin (R12424, EC 2.8.1.8). Catalysed by lipoyl synthase: lipA.

Heme biosynthesis, archaea, siroheme => heme (module M00847, complete in this genome)
1) Siroheme => 12,18-Didecarboxysiroheme. Siroheme <=> 12,18-Didecarboxysiroheme + 2 CO2 (R12000, EC 4.1.1.111). Catalysed by siroheme decarboxylase: IPI25_06335, IPI25_06340.
2) 12,18-Didecarboxysiroheme <=> Fe-coproporphyrin III (R12001). Catalysed by Fe-coproporphyrin III synthase: IPI25_09320, ahbC (IPI25_14425).
3) Fe-coproporphyrin III => Heme. Fe-coproporphyrin III + 2 S-Adenosyl-L-methionine <=> Heme + 2 CO2 + 2 5'-Deoxyadenosine + 2 L-Methionine (R12002, EC 1.3.98.6). Catalysed by AdoMet-dependent heme synthase: IPI25_01080, IPI25_09405.

Cobalamin biosynthesis, anaerobic, uroporphyrinogen III => sirohydrochlorin => cobyrinate a,c-diamide (module M00924, partly present)
1) Uroporphyrinogen III => Precorrin 2. 2 S-Adenosyl-L-methionine + Uroporphyrinogen III <=> 2 S-Adenosyl-L-homocysteine + Precorrin 2 (R03194, EC 2.1.1.107). Catalysed by uroporphyrinogen III methyltransferase / synthase: cobA (IPI25_08505).
2) Precorrin 2 => Sirohydrochlorin. Precorrin 2 + NAD+ <=> Sirohydrochlorin + NADH + H+ (R03947, EC 1.3.1.76). Catalysed by precorrin-2 dehydrogenase: IPI25_04900.
3) Sirohydrochlorin => Cobalt-sirohydrochlorin. Reaction R05807. No gene is listed for this step.
4) Cobalt-sirohydrochlorin => Cobalt-factor III. Cobalt-sirohydrochlorin + S-Adenosyl-L-methionine <=> Cobalt-factor III + S-Adenosyl-L-homocysteine (R05808, EC 2.1.1.151). Catalysed by precorrin-2/cobalt-factor-2 C20-methyltransferase: cobI (IPI25_01255).
5) Cobalt-factor III => Cobalt-precorrin 4. S-Adenosyl-L-methionine + Cobalt-factor III + Reduced acceptor <=> S-Adenosyl-L-homocysteine + Cobalt-precorrin 4 + Acceptor (R11580, EC 2.1.1.272). Catalysed by precorrin-3B C17-methyltransferase / cobalt-factor III methyltransferase: cobJ (IPI25_06105).
6) Cobalt-precorrin 4 => Cobalt-precorrin 5A. Cobalt-precorrin 4 + S-Adenosyl-L-methionine <=> Cobalt-precorrin 5A + S-Adenosyl-L-homocysteine (R05810, EC 2.1.1.271). Catalysed by precorrin-4/cobalt-precorrin-4 C11-methyltransferase: cobM (IPI25_04420).
7) Cobalt-precorrin 5A => Cobalt-precorrin 5B. Cobalt-precorrin 5A + H2O <=> Cobalt-precorrin 5B + Acetaldehyde (R07772, EC 3.7.1.12). Catalysed by cobalt-precorrin 5A hydrolase: IPI25_06110.
8) Cobalt-precorrin 5B => Cobalt-precorrin 6. Cobalt-precorrin 5B + S-Adenosyl-L-methionine <=> Cobalt-precorrin 6 + S-Adenosyl-L-homocysteine (R07773, EC 2.1.1.195). Catalysed by cobalt-precorrin-5B (C1)-methyltransferase: cbiD (IPI25_01265).
9) Cobalt-precorrin 6 => Cobalt-dihydro-precorrin 6. Cobalt-precorrin 6 + NADH + H+ <=> Cobalt-dihydro-precorrin 6 + NAD+ (R05812, EC 1.3.1.106). Catalysed by precorrin-6A/cobalt-precorrin-6A reductase: cobK (IPI25_05460).
10) Cobalt-dihydro-precorrin 6 => Cobalt-precorrin 7. Cobalt-dihydro-precorrin 6 + S-Adenosyl-L-methionine <=> Cobalt-precorrin 7 + S-Adenosyl-L-homocysteine + CO2 (R07774, EC 2.1.1.196). Catalysed by precorrin-6B C5,15-methyltransferase / cobalt-precorrin-6B C5,C15-methyltransferase: cbiE (IPI25_01260).
11) Cobalt-precorrin 7 => Cobalt-precorrin 8. Cobalt-precorrin 7 + S-Adenosyl-L-methionine <=> Cobalt-precorrin 8 + S-Adenosyl-L-homocysteine (R07775, EC 2.1.1.289). Catalysed by precorrin-6B C5,15-methyltransferase / cobalt-precorrin-6B C5,C15-methyltransferase: cbiE.
12) Cobalt-precorrin 8 <=> Cobyrinate (R05814, EC 5.4.99.60). Catalysed by precorrin-8X/cobalt-precorrin-8 methylmutase: IPI25_01270.
13) Cobyrinate => Cob(II)yrinate a,c diamide. Cobyrinate + 2 L-Glutamine + 2 ATP + 2 H2O <=> Cob(II)yrinate a,c diamide + 2 L-Glutamate + 2 ADP + 2 Orthophosphate (R05815, EC 6.3.5.11). Catalysed by cobyrinic acid a,c-diamide synthase: IPI25_04645.

Cobalamin biosynthesis, cobyrinate a,c-diamide => cobalamin (module M00122, partly present)
1) Cob(II)yrinate a,c diamide => Adenosyl cobyrinate a,c diamide. 2 ATP + 2 Cob(II)yrinate a,c diamide + [Reduced NADPH---hemoprotein reductase] <=> 2 Triphosphate + 2 Adenosyl cobyrinate a,c diamide + [Oxidized NADPH---hemoprotein reductase] (R12184, EC 2.5.1.17). Catalysed by cob(I)alamin adenosyltransferase: cobO (IPI25_09305).
2) Adenosyl cobyrinate a,c diamide => Adenosyl cobyrinate hexaamide. Adenosyl cobyrinate a,c diamide + 4 L-Glutamine + 4 ATP + 4 H2O <=> Adenosyl cobyrinate hexaamide + 4 L-Glutamate + 4 Orthophosphate + 4 ADP (R05225, EC 6.3.5.10). Catalysed by adenosylcobyric acid synthase: IPI25_08185.
3) Adenosyl cobyrinate hexaamide => Adenosyl cobinamide. ATP + Adenosyl cobyrinate hexaamide + (R)-1-Aminopropan-2-ol <=> ADP + Orthophosphate + Adenosyl cobinamide (R07302, EC 6.3.1.10). Catalysed by adenosylcobinamide-phosphate synthase: IPI25_04630.
4) Adenosyl cobinamide => Adenosyl cobinamide phosphate. Adenosyl cobinamide + ATP <=> Adenosyl cobinamide phosphate + ADP (R05221, EC 2.7.1.156). Catalysed by adenosylcobinamide kinase / adenosylcobinamide-phosphate guanylyltransferase: cobU (IPI25_06710). Alternatively: Adenosyl cobinamide + GTP <=> Adenosyl cobinamide phosphate + GDP (R06558, EC 2.7.1.156). Catalysed by adenosylcobinamide kinase / adenosylcobinamide-phosphate guanylyltransferase: cobU.
  Alternative to steps 3-4: Adenosyl cobyrinate hexaamide => Adenosyl cobinamide phosphate. Adenosyl cobyrinate hexaamide + D-1-Aminopropan-2-ol O-phosphate + ATP <=> Adenosyl cobinamide phosphate + ADP + Orthophosphate (R06529, EC 6.3.1.10). Catalysed by adenosylcobinamide-phosphate synthase: IPI25_04630.
5) Adenosyl cobinamide phosphate => Adenosine-GDP-cobinamide. Adenosyl cobinamide phosphate + GTP <=> Adenosine-GDP-cobinamide + Diphosphate (R05222, EC 2.7.7.62). Catalysed by adenosylcobinamide kinase / adenosylcobinamide-phosphate guanylyltransferase: cobU.
6) New starting compound: Dimethylbenzimidazole => N1-(5-Phospho-alpha-D-ribosyl)-5,6-dimethylbenzimidazole. Nicotinate D-ribonucleotide + Dimethylbenzimidazole <=> Nicotinate + N1-(5-Phospho-alpha-D-ribosyl)-5,6-dimethylbenzimidazole + H+ (R04148, EC 2.4.2.21). Catalysed by nicotinate-nucleotide--dimethylbenzimidazole phosphoribosyltransferase: cobT (IPI25_04520).
7) N1-(5-Phospho-alpha-D-ribosyl)-5,6-dimethylbenzimidazole => alpha-Ribazole. Reaction R04594. No gene is listed for this step.
8) Adenosine-GDP-cobinamide + alpha-Ribazole => Cobamide coenzyme. Cobamide coenzyme + GMP <=> Adenosine-GDP-cobinamide + alpha-Ribazole (R05223, EC 2.7.8.26). Catalysed by adenosylcobinamide-GDP ribazoletransferase: IPI25_06725.

Cobalamin biosynthesis, aerobic, uroporphyrinogen III => precorrin 2 => cobyrinate a,c-diamide (module M00925, partly present)
1) Uroporphyrinogen III => Precorrin 2. Reaction R03194 (cobA), as in step 1 of module M00924.
2) Precorrin 2 => Precorrin 3A. S-Adenosyl-L-methionine + Precorrin 2 <=> S-Adenosyl-L-homocysteine + Precorrin 3A + H+ (R03948, EC 2.1.1.130). Catalysed by precorrin-2/cobalt-factor-2 C20-methyltransferase: cobI.
3) Precorrin 3A => Precorrin 3B. Reaction R05217. No gene is listed for this step.
4) Precorrin 3B => Precorrin 4. S-Adenosyl-L-methionine + Precorrin 3B <=> S-Adenosyl-L-homocysteine + Precorrin 4 (R05180, EC 2.1.1.131). Catalysed by precorrin-3B C17-methyltransferase / cobalt-factor III methyltransferase: cobJ.
5) Precorrin 4 => Precorrin 5. S-Adenosyl-L-methionine + Precorrin 4 <=> S-Adenosyl-L-homocysteine + Precorrin 5 (R05181, EC 2.1.1.133). Catalysed by precorrin-4/cobalt-precorrin-4 C11-methyltransferase: cobM.
6) Precorrin 5 => Precorrin 6X. Reaction R05219. No gene is listed for this step.
7) Precorrin 6X => Precorrin 6Y. Precorrin 6Y + NADP+ <=> Precorrin 6X + NADPH + H+ (R05150, EC 1.3.1.54). Catalysed by precorrin-6A/cobalt-precorrin-6A reductase: cobK.
8) Precorrin 6Y => Precorrin 8X. 2 S-Adenosyl-L-methionine + Precorrin 6Y <=> 2 S-Adenosyl-L-homocysteine + Precorrin 8X + CO2 (R05149, EC 2.1.1.132). Catalysed by precorrin-6B C5,15-methyltransferase / cobalt-precorrin-6B C5,C15-methyltransferase: cbiE.
9) Precorrin 8X <=> Hydrogenobyrinate (R05177, EC 5.4.99.61). Catalysed by precorrin-8X/cobalt-precorrin-8 methylmutase: IPI25_01270.
10) Hydrogenobyrinate => Hydrogenobyrinate a,c diamide. Hydrogenobyrinate + 2 L-Glutamine + 2 ATP + 2 H2O <=> Hydrogenobyrinate a,c diamide + 2 Orthophosphate + 2 L-Glutamate + 2 ADP (R05224, EC 6.3.5.9). Catalysed by cobyrinic acid a,c-diamide synthase: IPI25_04645.
11) Hydrogenobyrinate a,c diamide => Cob(II)yrinate a,c diamide. Hydrogenobyrinate a,c diamide + Cobalt ion + ATP + H2O <=> Cob(II)yrinate a,c diamide + Orthophosphate + ADP + H+ (R05227, EC 6.6.1.2). Catalysed by cobaltochelatase CobN: IPI25_08420.

Riboflavin biosynthesis, plants and bacteria, GTP => riboflavin/FMN/FAD (module M00125, partly present)
1) GTP => 2,5-Diamino-6-(5-phospho-D-ribosylamino)pyrimidin-4(3H)-one. GTP + 4 H2O <=> Formate + 2,5-Diamino-6-(5-phospho-D-ribosylamino)pyrimidin-4(3H)-one + 2 Orthophosphate (R00425, EC 3.5.4.25). Catalysed by 3,4-dihydroxy 2-butanone 4-phosphate synthase / GTP cyclohydrolase II: IPI25_03940.
2) 2,5-Diamino-6-(5-phospho-D-ribosylamino)pyrimidin-4(3H)-one => 5-Amino-6-(5'-phosphoribosylamino)uracil. 2,5-Diamino-6-(5-phospho-D-ribosylamino)pyrimidin-4(3H)-one + H2O <=> 5-Amino-6-(5'-phosphoribosylamino)uracil + Ammonia (R03459, EC 3.5.4.26). Catalysed by diaminohydroxyphosphoribosylaminopyrimidine deaminase / 5-amino-6-(5-phosphoribosylamino)uracil reductase: ribD (IPI25_03995).
3) 5-Amino-6-(5'-phosphoribosylamino)uracil => 5-Amino-6-(5'-phospho-D-ribitylamino)uracil. 5-Amino-6-(5'-phospho-D-ribitylamino)uracil + NADP+ <=> 5-Amino-6-(5'-phosphoribosylamino)uracil + NADPH + H+ (R03458, EC 1.1.1.193). Catalysed by diaminohydroxyphosphoribosylaminopyrimidine deaminase / 5-amino-6-(5-phosphoribosylamino)uracil reductase: ribD.
4) 5-Amino-6-(5'-phospho-D-ribitylamino)uracil => 5-Amino-6-(1-D-ribitylamino)uracil. Reaction R07280. No gene is listed for this step.
5) New starting compound: D-Ribulose 5-phosphate => L-3,4-Dihydroxybutan-2-one 4-phosphate. D-Ribulose 5-phosphate <=> L-3,4-Dihydroxybutan-2-one 4-phosphate + Formate (R07281, EC 4.1.99.12). Catalysed by 3,4-dihydroxy 2-butanone 4-phosphate synthase / GTP cyclohydrolase II: IPI25_03940.
6) 5-Amino-6-(1-D-ribitylamino)uracil + L-3,4-Dihydroxybutan-2-one 4-phosphate => 6,7-Dimethyl-8-(D-ribityl)lumazine. 5-Amino-6-(1-D-ribitylamino)uracil + L-3,4-Dihydroxybutan-2-one 4-phosphate <=> 6,7-Dimethyl-8-(D-ribityl)lumazine + 2 H2O + Orthophosphate (R04457, EC 2.5.1.78). Catalysed by 6,7-dimethyl-8-ribityllumazine synthase: IPI25_10190.
7) 6,7-Dimethyl-8-(D-ribityl)lumazine => Riboflavin. 2 6,7-Dimethyl-8-(D-ribityl)lumazine <=> Riboflavin + 5-Amino-6-(1-D-ribitylamino)uracil (R00066, EC 2.5.1.9). Catalysed by riboflavin synthase: ribE (IPI25_03635).
8) Riboflavin => FMN. ATP + Riboflavin <=> ADP + FMN (R00549, EC 2.7.1.26). Catalysed by riboflavin kinase / FMN adenylyltransferase: IPI25_05125.
9) FMN => FAD. ATP + FMN <=> Diphosphate + FAD (R00161, EC 2.7.7.2). Catalysed by riboflavin kinase / FMN adenylyltransferase: IPI25_05125.

Siroheme biosynthesis, glutamyl-tRNA => siroheme (module M00846, partly present)
1) L-Glutamyl-tRNA(Glu) => (S)-4-Amino-5-oxopentanoate. L-Glutamyl-tRNA(Glu) + NADPH + H+ <=> (S)-4-Amino-5-oxopentanoate + tRNA(Glu) + NADP+ (R04109, EC 1.2.1.70). Catalysed by glutamyl-tRNA reductase: IPI25_01225.
2) (S)-4-Amino-5-oxopentanoate => 5-Aminolevulinate. 5-Aminolevulinate <=> (S)-4-Amino-5-oxopentanoate (R02272, EC 5.4.3.8). Catalysed by glutamate-1-semialdehyde 2,1-aminomutase: hemL (IPI25_04295).
3) 5-Aminolevulinate => Porphobilinogen. 2 5-Aminolevulinate <=> Porphobilinogen + 2 H2O (R00036, EC 4.2.1.24). Catalysed by porphobilinogen synthase: hemB (IPI25_03690).
4) Porphobilinogen => Hydroxymethylbilane. 4 Porphobilinogen + H2O <=> Hydroxymethylbilane + 4 Ammonia (R00084, EC 2.5.1.61). Catalysed by hydroxymethylbilane synthase: hemC (IPI25_06485).
5) Hydroxymethylbilane => Uroporphyrinogen III. Hydroxymethylbilane <=> Uroporphyrinogen III + H2O (R03165, EC 4.2.1.75). Catalysed by uroporphyrinogen III methyltransferase / synthase: cobA.
6) Uroporphyrinogen III => Precorrin 2. Reaction R03194 (cobA), as in step 1 of module M00924.
7) Precorrin 2 => Sirohydrochlorin. Reaction R03947 (IPI25_04900), as in step 2 of module M00924.
8) Sirohydrochlorin => Siroheme. Reaction R02864. No gene is listed for this step.

Pimeloyl-ACP biosynthesis, BioC-BioH pathway, malonyl-ACP => pimeloyl-ACP (module M00572, partly present)
1) Malonyl-[acyl-carrier protein] => Malonyl-[acp] methyl ester. Reaction R09543. No gene is listed for this step.
2) Malonyl-[acp] methyl ester => 3-Ketoglutaryl-[acp] methyl ester. Malonyl-[acp] methyl ester + Malonyl-[acyl-carrier protein] <=> 3-Ketoglutaryl-[acp] methyl ester + CO2 + Acyl-carrier protein (R10115, EC 2.3.1.179). Catalysed by 3-oxoacyl-[acyl-carrier-protein] synthase II: IPI25_05780, IPI25_05790, IPI25_06785, IPI25_09220, IPI25_09225, fabF (IPI25_13580).
3) 3-Ketoglutaryl-[acp] methyl ester => 3-Hydroxyglutaryl-[acp] methyl ester. 3-Ketoglutaryl-[acp] methyl ester + NADPH + H+ <=> 3-Hydroxyglutaryl-[acp] methyl ester + NADP+ (R10116, EC 1.1.1.100). Catalysed by 3-oxoacyl-[acyl-carrier protein] reductase: fabG (IPI25_04005).
4) 3-Hydroxyglutaryl-[acp] methyl ester => Enoylglutaryl-[acp] methyl ester. 3-Hydroxyglutaryl-[acp] methyl ester <=> Enoylglutaryl-[acp] methyl ester + H2O (R10117, EC 4.2.1.59). Catalysed by 3-hydroxyacyl-[acyl-carrier-protein] dehydratase: IPI25_05745, fabZ (IPI25_05795).
5) Enoylglutaryl-[acp] methyl ester => Glutaryl-[acp] methyl ester. Reaction R10118. No gene is listed for this step.
6) Glutaryl-[acp] methyl ester => 3-Ketopimeloyl-[acp] methyl ester. Glutaryl-[acp] methyl ester + Malonyl-[acyl-carrier protein] <=> 3-Ketopimeloyl-[acp] methyl ester + CO2 + Acyl-carrier protein (R10119, EC 2.3.1.179). Catalysed by 3-oxoacyl-[acyl-carrier-protein] synthase II: IPI25_05780, IPI25_05790, IPI25_06785, IPI25_09220, IPI25_09225, fabF.
7) 3-Ketopimeloyl-[acp] methyl ester => 3-Hydroxypimeloyl-[acp] methyl ester. 3-Ketopimeloyl-[acp] methyl ester + NADPH + H+ <=> 3-Hydroxypimeloyl-[acp] methyl ester + NADP+ (R10120, EC 1.1.1.100). Catalysed by 3-oxoacyl-[acyl-carrier protein] reductase: fabG.
8) 3-Hydroxypimeloyl-[acp] methyl ester => Enoylpimeloyl-[acp] methyl ester. 3-Hydroxypimeloyl-[acp] methyl ester <=> Enoylpimeloyl-[acp] methyl ester + H2O (R10121, EC 4.2.1.59). Catalysed by 3-hydroxyacyl-[acyl-carrier-protein] dehydratase: IPI25_05745, fabZ.
9) Enoylpimeloyl-[acp] methyl ester => Pimeloyl-[acyl-carrier protein] methyl ester. Reaction R10122. No gene is listed for this step.
10) Pimeloyl-[acyl-carrier protein] methyl ester => Pimeloyl-[acyl-carrier protein]. Reaction R09725. No gene is listed for this step.

Thiamine biosynthesis, prokaryotes, AIR (+ DXP/tyrosine) => TMP/TPP (module M00127, partly present)
1) Sulfur-carrier protein => Adenylyl-[sulfur-carrier protein]. Reaction R07459. No gene is listed for this step.
2) Adenylyl-[sulfur-carrier protein] => Thiocarboxy-[sulfur-carrier protein]. Reaction R07461. No gene is listed for this step.
3) New starting compound: L-Tyrosine => Iminoglycine. Reaction R10246. No gene is listed for this step.
4) 1-Deoxy-D-xylulose 5-phosphate + Iminoglycine + Thiocarboxy-[sulfur-carrier protein] => 2-[(2R,5Z)-2-Carboxy-4-methylthiazol-5(2H)-ylidene]ethyl phosphate. 1-Deoxy-D-xylulose 5-phosphate + Iminoglycine + Thiocarboxy-[sulfur-carrier protein] <=> 2-[(2R,5Z)-2-Carboxy-4-methylthiazol-5(2H)-ylidene]ethyl phosphate + Sulfur-carrier protein + 2 H2O (R10247, EC 2.8.1.10). Catalysed by thiazole synthase: IPI25_10635.
5) 2-[(2R,5Z)-2-Carboxy-4-methylthiazol-5(2H)-ylidene]ethyl phosphate => 2-(2-Carboxy-4-methylthiazol-5-yl)ethyl phosphate. Reaction R09977. No gene is listed for this step.
6) New starting compound: Aminoimidazole ribotide => 4-Amino-2-methyl-5-(phosphooxymethyl)pyrimidine. Aminoimidazole ribotide + S-Adenosyl-L-methionine <=> 4-Amino-2-methyl-5-(phosphooxymethyl)pyrimidine + 5'-Deoxyadenosine + L-Methionine + Formate + CO (R03472, EC 4.1.99.17). Catalysed by phosphomethylpyrimidine synthase: thiC (IPI25_00505).
7) 4-Amino-2-methyl-5-(phosphooxymethyl)pyrimidine => 4-Amino-5-hydroxymethyl-2-methylpyrimidine diphosphate. ATP + 4-Amino-2-methyl-5-(phosphooxymethyl)pyrimidine <=> ADP + 4-Amino-5-hydroxymethyl-2-methylpyrimidine diphosphate (R04509, EC 2.7.4.7). Catalysed by hydroxymethylpyrimidine/phosphomethylpyrimidine kinase: thiD (IPI25_00325).
8) 4-Amino-5-hydroxymethyl-2-methylpyrimidine diphosphate + 2-(2-Carboxy-4-methylthiazol-5-yl)ethyl phosphate => Thiamin monophosphate. 4-Amino-5-hydroxymethyl-2-methylpyrimidine diphosphate + 2-(2-Carboxy-4-methylthiazol-5-yl)ethyl phosphate <=> Thiamin monophosphate + Diphosphate + CO2 (R10712, EC 2.5.1.3). Catalysed by thiamine-phosphate pyrophosphorylase: thiE (IPI25_00945), thiE (IPI25_03785).
9) Thiamin monophosphate => Thiamin diphosphate. ATP + Thiamin monophosphate <=> ADP + Thiamin diphosphate (R00617, EC 2.7.4.16). Catalysed by thiamine-monophosphate kinase: thiL (IPI25_04405).

De novo pyrimidine biosynthesis, glutamine (+ PRPP) => UMP (module M00051, partly present)
1) L-Glutamine => Carbamoyl phosphate. 2 ATP + L-Glutamine + HCO3- + H2O <=> 2 ADP + Orthophosphate + L-Glutamate + Carbamoyl phosphate (R00575, EC 6.3.5.5). Catalysed by carbamoyl-phosphate synthase large subunit: carB (IPI25_03915); carbamoyl-phosphate synthase small subunit: carA (IPI25_03920).
2) Carbamoyl phosphate => N-Carbamoyl-L-aspartate. Carbamoyl phosphate + L-Aspartate <=> Orthophosphate + N-Carbamoyl-L-aspartate (R01397, EC 2.1.3.2). Catalysed by aspartate carbamoyltransferase catalytic subunit: pyrB (IPI25_00455); aspartate carbamoyltransferase regulatory subunit: IPI25_00450.
3) N-Carbamoyl-L-aspartate => (S)-Dihydroorotate. (S)-Dihydroorotate + H2O <=> N-Carbamoyl-L-aspartate (R01993, EC 3.5.2.3). Catalysed by dihydroorotase: IPI25_00360.
4) (S)-Dihydroorotate => Orotate. (S)-Dihydroorotate + NAD+ <=> Orotate + H+ + NADH (R01869, EC 1.3.1.14). Catalysed by dihydroorotate dehydrogenase electron transfer subunit: IPI25_03055; dihydroorotate dehydrogenase (NAD+) catalytic subunit: IPI25_03060.
5) Orotate + 5-Phospho-alpha-D-ribose 1-diphosphate => Orotidine 5'-phosphate. Orotidine 5'-phosphate + Diphosphate <=> Orotate + 5-Phospho-alpha-D-ribose 1-diphosphate (R01870, EC 2.4.2.10). Catalysed by orotate phosphoribosyltransferase: pyrE (IPI25_10805).
6) Orotidine 5'-phosphate => UMP. Reaction R00965. No gene is listed for this step.

Menaquinone biosynthesis, futalosine pathway (module M00930, partly present)
1) Chorismate => 3-[(1-Carboxyvinyl)oxy]benzoate. Chorismate <=> 3-[(1-Carboxyvinyl)oxy]benzoate + H2O (R10666, EC 4.2.1.151). Catalysed by chorismate dehydratase: IPI25_05505.
2) 3-[(1-Carboxyvinyl)oxy]benzoate => 6-Amino-6-deoxyfutalosine. Reaction R10667. No gene is listed for this step.
3) 6-Amino-6-deoxyfutalosine => Futalosine. 6-Amino-6-deoxyfutalosine + H2O <=> Futalosine + Ammonia (R10695, EC 3.5.4.40). Catalysed by aminodeoxyfutalosine deaminase: IPI25_09205.
4) Futalosine => Dehypoxanthine futalosine. Futalosine + H2O <=> Dehypoxanthine futalosine + Hypoxanthine (R08587, EC 3.2.2.26). Catalysed by futalosine hydrolase: mqnB (IPI25_08950).
5) Dehypoxanthine futalosine => Cyclic dehypoxanthine futalosine. Dehypoxanthine futalosine + S-Adenosyl-L-methionine <=> Cyclic dehypoxanthine futalosine + 5'-Deoxyadenosine + L-Methionine (R08588, EC 1.21.98.1). Catalysed by cyclic dehypoxanthinyl futalosine synthase: mqnC (IPI25_05500).
6) Cyclic dehypoxanthine futalosine => 1,4-Dihydroxy-6-naphthoate. Cyclic dehypoxanthine futalosine <=> 1,4-Dihydroxy-6-naphthoate + Glycerone (R08589, EC 4.1.99.29). Catalysed by 5,8-dihydroxy-2-naphthoate synthase: IPI25_08955.

NAD biosynthesis, aspartate => quinolinate => NAD (module M00115, partly present)
1) L-Aspartate => Iminoaspartate. L-Aspartate + Oxygen <=> Iminoaspartate + Hydrogen peroxide (R00481, EC 1.4.3.16). Catalysed by L-aspartate oxidase: nadB (IPI25_11240).
2) Iminoaspartate => Quinolinate. Quinolinate + 2 H2O + Orthophosphate <=> Iminoaspartate + Glycerone phosphate (R04292, EC 2.5.1.72). Catalysed by quinolinate synthase: nadA (IPI25_08880).
3) Quinolinate => Nicotinate D-ribonucleotide. Reaction R03348. No gene is listed for this step.
4) Nicotinate D-ribonucleotide => Deamino-NAD+. ATP + Nicotinate D-ribonucleotide <=> Diphosphate + Deamino-NAD+ (R03005, EC 2.7.7.18). Catalysed by nicotinate-nucleotide adenylyltransferase: IPI25_06845.
5) Deamino-NAD+ => NAD+. ATP + Deamino-NAD+ + L-Glutamine + H2O <=> AMP + Diphosphate + NAD+ + L-Glutamate (R00257, EC 6.3.5.1). Catalysed by NAD+ synthase (glutamine-hydrolysing): IPI25_11520.

Coenzyme A biosynthesis, pantothenate => CoA (module M00120, partly present)
1) Pantothenate => D-4'-Phosphopantothenate. ATP + Pantothenate <=> ADP + D-4'-Phosphopantothenate (R03018, EC 2.7.1.33). Catalysed by type III pantothenate kinase: IPI25_12240.
2) D-4'-Phosphopantothenate => (R)-4'-Phosphopantothenoyl-L-cysteine. CTP + D-4'-Phosphopantothenate + L-Cysteine <=> CMP + Diphosphate + (R)-4'-Phosphopantothenoyl-L-cysteine (R04231, EC 6.3.2.5). Catalysed by phosphopantothenate---cysteine ligase (CTP): IPI25_11420.
3) (R)-4'-Phosphopantothenoyl-L-cysteine => Pantetheine 4'-phosphate. Reaction R03269. No gene is listed for this step.
4) Pantetheine 4'-phosphate => Dephospho-CoA. ATP + Pantetheine 4'-phosphate <=> Diphosphate + Dephospho-CoA (R03035, EC 2.7.7.3). Catalysed by pantetheine-phosphate adenylyltransferase: coaD (IPI25_10715).
5) Dephospho-CoA => CoA. ATP + Dephospho-CoA <=> ADP + CoA (R00130, EC 2.7.1.24). Catalysed by dephospho-CoA kinase: IPI25_07290.

Molybdenum cofactor biosynthesis, GTP => molybdenum cofactor (module M00880, partly present)
1) GTP => (8S)-3',8-Cyclo-7,8-dihydroguanosine 5'-triphosphate. GTP + S-Adenosyl-L-methionine + Reduced acceptor <=> (8S)-3',8-Cyclo-7,8-dihydroguanosine 5'-triphosphate + 5'-Deoxyadenosine + L-Methionine + Acceptor (R09394, EC 4.1.99.22). Catalysed by GTP 3',8-cyclase: moaA (IPI25_10985).
2) (8S)-3',8-Cyclo-7,8-dihydroguanosine 5'-triphosphate => Precursor Z. (8S)-3',8-Cyclo-7,8-dihydroguanosine 5'-triphosphate + H2O <=> Precursor Z + Diphosphate (R11372, EC 4.6.1.17). Catalysed by cyclic pyranopterin monophosphate synthase: moaC (IPI25_10755).
3) Precursor Z => Molybdopterin. Reaction R09395. No gene is listed for this step.
4) Molybdopterin => Adenylated molybdopterin. ATP + Molybdopterin <=> Diphosphate + Adenylated molybdopterin (R09726, EC 2.7.7.75). Catalysed by molybdopterin adenylyltransferase: IPI25_13790.
5) Adenylated molybdopterin => Molybdoenzyme molybdenum cofactor. Adenylated molybdopterin + Molybdate <=> Molybdoenzyme molybdenum cofactor + AMP + H2O (R09735, EC 2.10.1.1). Catalysed by molybdopterin molybdotransferase: IPI25_13060.

Pantothenate biosynthesis, valine/L-aspartate => pantothenate (module M00119, partly present)
1) L-Valine <=> 3-Methyl-2-oxobutanoic acid. L-Valine + 2-Oxoglutarate <=> 3-Methyl-2-oxobutanoic acid + L-Glutamate (R01214, EC 2.6.1.42). Catalysed by branched-chain amino acid aminotransferase: ilvE (IPI25_02065), pabC (IPI25_14010).
2) 3-Methyl-2-oxobutanoic acid => 2-Dehydropantoate. Reaction R01226. No gene is listed for this step.
3) 2-Dehydropantoate => (R)-Pantoate. Reaction R02472. No gene is listed for this step.
4) New starting compound: L-Aspartate => beta-Alanine. L-Aspartate <=> beta-Alanine + CO2 (R00489, EC 4.1.1.11). Catalysed by aspartate 1-decarboxylase: IPI25_03280.
5) (R)-Pantoate + beta-Alanine => Pantothenate. ATP + (R)-Pantoate + beta-Alanine <=> AMP + Diphosphate + Pantothenate (R02473, EC 6.3.2.1). Catalysed by pantoate--beta-alanine ligase: IPI25_00445.

Biotin biosynthesis, pimeloyl-ACP/CoA => biotin (module M00123, partly present)
1) Pimeloyl-[acyl-carrier protein] => 8-Amino-7-oxononanoate. Reaction R10124. No gene is listed for this step.
2) New starting compound: Pimeloyl-CoA => 8-Amino-7-oxononanoate. Reaction R03210. No gene is listed for this step.
3) 8-Amino-7-oxononanoate => 7,8-Diaminononanoate. S-Adenosyl-L-methionine + 8-Amino-7-oxononanoate <=> S-Adenosyl-4-methylthio-2-oxobutanoate + 7,8-Diaminononanoate (R03231, EC 2.6.1.62). Catalysed by adenosylmethionine---8-amino-7-oxononanoate aminotransferase: bioA (IPI25_03660).
4) 7,8-Diaminononanoate => Dethiobiotin. ATP + 7,8-Diaminononanoate + CO2 <=> ADP + Orthophosphate + Dethiobiotin (R03182, EC 6.3.3.3). Catalysed by dethiobiotin synthetase: bioD (IPI25_07415).
5) Dethiobiotin => Biotin. Dethiobiotin + Sulfur donor + 2 S-Adenosyl-L-methionine + 2 e- + 2 H+ <=> Biotin + 2 L-Methionine + 2 5'-Deoxyadenosine (R01078, EC 2.8.1.6). Catalysed by biotin synthase: bioB (IPI25_05165).

Further reactions
  L-Glutamate => L-Glutamyl-tRNA(Glu). tRNA(Glu) + L-Glutamate + ATP <=> L-Glutamyl-tRNA(Glu) + Diphosphate + AMP (R05578, EC 6.1.1.17, 6.1.1.24). Catalysed by glutamyl-tRNA synthetase: IPI25_13625; nondiscriminating glutamyl-tRNA synthetase: IPI25_07435.
  Demethylmenaquinol => Menaquinol. Demethylmenaquinol + S-Adenosyl-L-methionine <=> Menaquinol + S-Adenosyl-L-homocysteine (R09736, EC 2.1.1.163). Catalysed by demethylmenaquinone methyltransferase / 2-methoxy-6-polyprenyl-1,4-benzoquinol methylase: ubiE (IPI25_01280).
  4-Hydroxy-3-polyprenylbenzoate => 2-Polyprenylphenol. 2-Polyprenylphenol + CO2 <=> 4-Hydroxy-3-polyprenylbenzoate (R04985, EC 4.1.1.98). Catalysed by flavin prenyltransferase: IPI25_07445.
  2-Methoxy-6-all-trans-polyprenyl-1,4-benzoquinol => 5-Methoxy-2-methyl-3-(all-trans-polyprenyl)benzene-1,4-diol. S-Adenosyl-L-methionine + 2-Methoxy-6-all-trans-polyprenyl-1,4-benzoquinol <=> S-Adenosyl-L-homocysteine + 5-Methoxy-2-methyl-3-(all-trans-polyprenyl)benzene-1,4-diol (R09737, EC 2.1.1.201). Catalysed by demethylmenaquinone methyltransferase / 2-methoxy-6-polyprenyl-1,4-benzoquinol methylase: ubiE.
  L-Formylkynurenine => L-Kynurenine. L-Formylkynurenine + H2O <=> Formate + L-Kynurenine (R01959, EC 3.5.1.9). Catalysed by arylformamidase: IPI25_05200, IPI25_05205.
  Dihydropteroate => Dihydrofolate. ATP + Dihydropteroate + L-Glutamate <=> ADP + Orthophosphate + Dihydrofolate (R02237, EC 6.3.2.12, 6.3.2.17). Catalysed by dihydrofolate synthase / folylpolyglutamate synthase: IPI25_09775.
  UDP-glucose => UDP-glucuronate. UDP-glucose + H2O + 2 NAD+ <=> UDP-glucuronate + 2 NADH + 2 H+ (R00286, EC 1.1.1.22). Catalysed by UDPglucose 6-dehydrogenase: IPI25_09490.
  O-Phospho-4-hydroxy-L-threonine => 2-Amino-3-oxo-4-phosphonooxybutyrate. O-Phospho-4-hydroxy-L-threonine + NAD+ <=> 2-Amino-3-oxo-4-phosphonooxybutyrate + NADH + H+ (R05681, EC 1.1.1.262). Catalysed by 4-hydroxythreonine-4-phosphate dehydrogenase: pdxA (IPI25_03645).
  2-Amino-3-oxo-4-phosphonooxybutyrate => 3-Amino-2-oxopropyl phosphate. 2-Amino-3-oxo-4-phosphonooxybutyrate <=> 3-Amino-2-oxopropyl phosphate + CO2 (R07406, EC 1.1.1.262). Catalysed by 4-hydroxythreonine-4-phosphate dehydrogenase: pdxA.
  3-Amino-2-oxopropyl phosphate => Pyridoxine phosphate. 3-Amino-2-oxopropyl phosphate + 1-Deoxy-D-xylulose 5-phosphate <=> Pyridoxine phosphate + Orthophosphate + 2 H2O (R05838, EC 2.6.99.2). Catalysed by pyridoxine 5-phosphate synthase: IPI25_03210.
  8-Amino-7-(carboxyamino)nonanoate => Dethiobiotin. 8-Amino-7-(carboxyamino)nonanoate + ATP <=> Dethiobiotin + ADP + Orthophosphate (R12934, EC 6.3.3.3). Catalysed by dethiobiotin synthetase: bioD.
  Chorismate => 4-Amino-4-deoxychorismate. Chorismate + L-Glutamine <=> 4-Amino-4-deoxychorismate + L-Glutamate (R01716, EC 2.6.1.85). Catalysed by para-aminobenzoate synthetase component II: IPI25_05015; para-aminobenzoate synthetase component I: pabB (IPI25_14005).
  Phylloquinone => Phylloquinol. Phylloquinone + NADH + H+ <=> Phylloquinol + NAD+ (R03816, EC 1.6.5.2). Catalysed by NAD(P)H dehydrogenase (quinone): wrbA (IPI25_08605).
  GTP => 7,8-Dihydroneopterin 3'-triphosphate. GTP + H2O <=> 7,8-Dihydroneopterin 3'-triphosphate + Formate (R00424, EC 3.5.4.16). Catalysed by GTP cyclohydrolase IA: folE (IPI25_13485).
  7,8-Dihydroneopterin 3'-triphosphate => 6-Pyruvoyltetrahydropterin. 7,8-Dihydroneopterin 3'-triphosphate <=> 6-Pyruvoyltetrahydropterin + Triphosphate (R04286, EC 4.2.3.12). Catalysed by 6-pyruvoyltetrahydropterin/6-carboxytetrahydropterin synthase: queD (IPI25_12565).
  4-Methyl-5-(2-phosphooxyethyl)thiazole + 4-Amino-5-hydroxymethyl-2-methylpyrimidine diphosphate => Thiamin monophosphate. 4-Amino-5-hydroxymethyl-2-methylpyrimidine diphosphate + 4-Methyl-5-(2-phosphooxyethyl)thiazole <=> Diphosphate + Thiamin monophosphate (R03223, EC 2.5.1.3). Catalysed by thiamine-phosphate pyrophosphorylase: thiE.
  Menaquinone => Menaquinol. Menaquinone + H+ + NADH <=> Menaquinol + NAD+ (R02964, EC 1.6.5.2). Catalysed by NAD(P)H dehydrogenase (quinone): wrbA.
  NAD+ => NADP+. ATP + NAD+ <=> ADP + NADP+ (R00104, EC 2.7.1.23). Catalysed by NAD+ kinase: IPI25_10690.
  Tetrahydrofolate <=> THF-L-glutamate. ATP + Tetrahydrofolate + L-Glutamate <=> ADP + Orthophosphate + THF-L-glutamate (R00942, EC 6.3.2.17). Catalysed by dihydrofolate synthase / folylpolyglutamate synthase: IPI25_09775.
  UDP-glucuronate <=> UDP-D-galacturonate (R01385, EC 5.1.3.6). Catalysed by UDP-glucuronate 4-epimerase: IPI25_03925.
  4-Amino-5-hydroxymethyl-2-methylpyrimidine => 4-Amino-2-methyl-5-(phosphooxymethyl)pyrimidine. ATP + 4-Amino-5-hydroxymethyl-2-methylpyrimidine <=> ADP + 4-Amino-2-methyl-5-(phosphooxymethyl)pyrimidine (R03471, EC 2.7.1.49). Catalysed by hydroxymethylpyrimidine/phosphomethylpyrimidine kinase: thiD.
  Enzyme N6-(dihydrolipoyl)lysine <=> Enzyme N6-(lipoyl)lysine. Enzyme N6-(dihydrolipoyl)lysine + NAD+ <=> Enzyme N6-(lipoyl)lysine + NADH + H+ (R07618, EC 1.8.1.4). Catalysed by dihydrolipoyl dehydrogenase: IPI25_05765.
  L-Methionine => S-Adenosyl-L-methionine. Orthophosphate + Diphosphate + S-Adenosyl-L-methionine <=> ATP + L-Methionine + H2O (R00177, EC 2.5.1.6). Catalysed by S-adenosylmethionine synthetase: IPI25_10510, IPI25_11105.
  Cob(I)alamin => Cobamide coenzyme. ATP + Cob(I)alamin <=> Triphosphate + Cobamide coenzyme (R01492, EC 2.5.1.17). Catalysed by cob(I)alamin adenosyltransferase: cobO.
  L-Cysteine => [Enzyme]-S-sulfanylcysteine. [Enzyme]-cysteine + L-Cysteine <=> [Enzyme]-S-sulfanylcysteine + L-Alanine (R07460, EC 2.8.1.7). Catalysed by cysteine desulfurase: nifS (IPI25_12930), IPI25_13095.
  THF-polyglutamate <=> THF-polyglutamate. ATP + THF-polyglutamate(n) + L-Glutamate <=> ADP + Orthophosphate + THF-polyglutamate(n+1) (R04241, EC 6.3.2.17). Catalysed by dihydrofolate synthase / folylpolyglutamate synthase: IPI25_09775.

Other genes on the map
  folK (IPI25_12525): 2-amino-4-hydroxy-6-hydroxymethyldihydropteridine diphosphokinase [K00950; EC 2.7.6.3]

Modules complete in this genome
  Adenine ribonucleotide biosynthesis, IMP => ADP,ATP (M00049)
  Pyrimidine ribonucleotide biosynthesis, UMP => UDP/UTP,CDP/CTP (M00052)
  C1-unit interconversion, prokaryotes (M00140)
  Heme biosynthesis, archaea, siroheme => heme (M00847)
  Lipoic acid biosynthesis, plants and bacteria, octanoyl-ACP => dihydrolipoyl-E2/H (M00881)
